Amino sugar and nucleotide sugar metabolism in Limosilactobacillus gastricus DSM 16045
Subsystem of 1423749.3 (emmamglass/ProbioticsAndWomensHealth), a genome-scale metabolic model of Limosilactobacillus gastricus DSM 16045. It holds 12 reactions and 12 genes.
The model file names no subsystems; reactions are grouped by the subsystem or pathway that their identifiers have in BiGG, VMH, KEGG or MetaCyc, so a group may be only a fragment of its pathway.
Identifiers like rbar:AWN76_000305 are KEGG genes, often of other species, which seem to stand in for this genome's matching genes.

1. chitobiose N-acetylglucosaminohydrolase (rxn15005_c), EC 3.2.1.52
   Chitobiose + H2O <=> 2 N-Acetyl-beta-D-glucosamine  (cytosol)
   Genes: rbar:AWN76_000305

2. Atp:N-Acetyl-D-Glucosamine 6-Phosphotransferase (rxn15155_c), EC 2.7.1.59
   N-Acetyl-beta-D-glucosamine + ATP <=> ADP + H+ + N-Acetyl-D-glucosamine 6-phosphate  (cytosol)
   Genes: cgo:Corgl_1762

3. N-Acetyl-D-glucosamine-6-phosphate amidohydrolase (rxn01484_c), EC 3.5.1.25
   N-Acetyl-D-glucosamine 6-phosphate + H2O <=> D-Glucosamine phosphate + Acetate  (cytosol)
   Genes: lzy:LZ3411_0571

4. Phosphoglucosamine Mutase (rxn32450_c), EC 5.4.2.10
   D-Glucosamine phosphate <=> D-Glucosamine1-phosphate  (cytosol)
   Genes: lmu:LBLM1_09010

5. Glucosamine-1-Phosphate N-Acetyltransferase (rxn30020_c), EC 2.3.1.157
   D-Glucosamine1-phosphate + Acetyl-CoA => CoA + H+ + N-Acetyl-D-glucosamine1-phosphate  (cytosol)
   Genes: lru:HMPREF0538_21399

6. Udp-N-Acetylglucosamine Diphosphorylase (rxn30068_c), EC 2.7.7.23
   N-Acetyl-D-glucosamine1-phosphate + UTP <=> PPi + UDP-N-acetylglucosamine  (cytosol)
   Genes: lru:HMPREF0538_21399

7. UDP-N-acetyl-D-glucosamine 2-epimerase (rxn00297_c), EC 5.1.3.14
   UDP-N-acetylglucosamine <=> UDP-N-acetyl-D-mannosamine  (cytosol)
   Genes: lbn:LBUCD034_1709

8. Phosphoenolpyruvate:Udp-N-Acetyl-D-Glucosamine 1-Carboxyvinyl-Transferase (rxn00461_c), EC 2.5.1.7
   UDP-N-acetylglucosamine + Phosphoenolpyruvate => UDP-N-acetylglucosamine enolpyruvate + Phosphate  (cytosol)
   Genes: lmu:LBLM1_09950 or bcv:Bcav_3260

9. UDP-N-acetylmuramate:NADP+ oxidoreductase (rxn02285_c), EC 1.1.1.158, 1.3.1.98
   NADP + UDP-MurNAc <=> NADPH + H+ + UDP-N-acetylglucosamine enolpyruvate  (cytosol)
   Genes: lmu:LBLM1_09030

10. UDP-N-acetylmuramate:NADP+ oxidoreductase (rxn02284_c), EC 1.1.1.158, 1.3.1.98
   UDP-MurNAc + NAD <=> NADH + H+ + UDP-N-acetylglucosamine enolpyruvate  (cytosol)
   Genes: lmu:LBLM1_09030

11. Udp-N-Acetylglucosamine Hydro-Lyase (Inverting; Udp-2-Acetamido-2,6-Dideoxy-Beta-L-Arabino-Hexos-4-Ulose-Forming) (rxn16543_c), EC 4.2.1.115
   UDP-N-acetylglucosamine => UDP-2-acetamido-2,6-dideoxy-beta-L-arabino-4-hexulose + H2O  (cytosol)
   Genes: mpx:MPD5_1386

12. Protein-N(pai)-phosphohistidine:sugar N(pai)-phosphotransferase (rxn15746_c), EC 2.7.1.69
   N-Acetylmuramate + Protein N-pros-phosphohistidine <=> 2-acetamido-3-O-[(1R)-1-carboxylatoethyl]-2-deoxy-6-O-phosphonato-beta-D-glucopyranose + Protein histidine  (cytosol)
   Genes: dpm:FNV33_03160 or lje:BUE77_07910

Genes: lbn:LBUCD034_1709, lzy:LZ3411_0571, lmu:LBLM1_09950, bcv:Bcav_3260, cgo:Corgl_1762, rbar:AWN76_000305, mpx:MPD5_1386, dpm:FNV33_03160, lje:BUE77_07910, lru:HMPREF0538_21399, lmu:LBLM1_09030, lmu:LBLM1_09010